One subsystem of 262727.7 (emmamglass/PATHGENN), a genome-scale metabolic model of Haemophilus influenzae R2846: 12 reactions and 15 genes.
The model file names no subsystems; reactions are grouped by the subsystem or pathway that their identifiers have in BiGG, VMH, KEGG or MetaCyc, so a group may be only a fragment of its pathway.
The model names genes by KEGG entries, such as mlt:VC82_1483. These are probably homologs, not this organism's own genes.

reaction | equation | compartment | EC | gene rule | PMID
Hydroxymethylbilane hydro-lyase(cyclizing) | Hydroxymethylbilane <=> UroporphyrinogenIII + H2O | cytosol | 4.2.1.75 | mlt:VC82_1483 | -
Uroporphyrinogen Methyltransferase | 2 S-Adenosyl-L-methionine + UroporphyrinogenIII <=> Precorrin 2 + 2 S-Adenosyl-homocysteine + H+ | cytosol | 2.1.1.107 | hie:R2846_0389 | -
S-Adenosyl-L-Methionine:Cobalt-Precorrin-5B (C1)-Methyltransferase | Cobalt-precorrin 5B + S-Adenosyl-L-methionine <=> Cobalt-precorrin 6 + S-Adenosyl-homocysteine + H+ | cytosol | 2.1.1.195 | fpr:FP2_02770 or pth:PTH_0951 or fpa:FPR_29210 | -
S-Adenosyl-L-methionine:precorrin-3B C17-methyltransferase | Precorrin 3B + S-Adenosyl-L-methionine <=> Precorrin 4 + S-Adenosyl-homocysteine + 2 H+ | cytosol | 2.1.1.131 | fva:FV113G1_14560 | -
precorrin-3B C17-methyltransferase | Cobalt-precorrin 3 + S-Adenosyl-L-methionine <=> Cobalt-precorrin 4 + S-Adenosyl-homocysteine + H+ | cytosol | 2.1.1.131 | fva:FV113G1_14560 | -
FCLT | Protoporphyrin + Fe2+ <=> Heme + 2 H+ | cytosol | 4.99.1.1 | hie:R2846_1181 | -
Ferroxidase, Iron Ii:Oxygen Oxidoreductase | O2 + 4 H+ + 4 Fe2+ <=> 4 fe3 + 2 H2O | cytosol | 1.16.3.1 | bsol:FSW04_14200 or ech:ECH_0312 or saci:Sinac_7157 | -
Bilirubin:oxygen oxidoreductase | 2 Bilirubin + O2 => 2 Biliverdin + 2 H2O | cytosol | 1.3.3.5 | pue:FV140_01735 | -
Magnesium-protoporphyrin IX chelatase | Mg + H2O + ATP + Protoporphyrin <=> Mg-protoporphyrin IX + ADP + Phosphate + 3 H+ | cytosol | 6.6.1.1 | geh:HYN69_05475 | -
Anaerobic Cobalt Chelatase | Co2+ + Sirohydrochlorin <=> Cobalt-precorrin 2 + 2 H+ | cytosol | 4.99.1.3 | kal:KALB_1452 | -
CobT | Dimethylbenzimidazole + Nicotinate ribonucleotide <=> alpha-Ribazole 5'-phosphate + H+ + Niacin | cytosol | 2.4.2.21 | bpl:BURPS1106A_1037 | -
Coproporphyrinogen-Iii:S-Adenosyl-L-Methionine Oxidoreductase(Decarboxylating) | CoproporphyrinogenIII + 2 S-Adenosyl-L-methionine <=> ProtoporphyrinogenIX + 2 CO2 + 2 L-Methionine + 2 5'-Deoxyadenosine | cytosol | 1.3.98.3, 1.3.99.22 | cad:Curi_c18310 | -

Genes: mlt:VC82_1483, hie:R2846_1181, bsol:FSW04_14200, ech:ECH_0312, saci:Sinac_7157, pue:FV140_01735, fpr:FP2_02770, pth:PTH_0951, fpa:FPR_29210, fva:FV113G1_14560, geh:HYN69_05475, kal:KALB_1452, hie:R2846_0389, bpl:BURPS1106A_1037, cad:Curi_c18310

Subsystem: Porphyrin and chlorophyll metabolism